L-lysine biosynthesis III in an organism or community that the file does not name
Subsystem of 4_gapfilling_aucome (AuReMe/MeneVal), a genome-scale metabolic model of an organism or community that the file does not name. It holds 6 reactions and 10 genes.

- NADP+ + L-aspartate 4-semialdehyde + phosphate <=> L-aspartyl-4-phosphate + NADPH + H+ in the cytosol. Aspartate-semialdehyde dehydrogenase, encoded by (c2864) or (c4220).
- L-aspartate + ATP => ADP + L-aspartyl-4-phosphate in the cytosol. Lysine-sensitive aspartokinase III, encoded by (c4893) or (c0003) or (c4990) or (c2986).
- meso-diaminopimelate + H+ => L-lysine + CO2 in the cytosol. Diaminopimelate decarboxylase, encoded by c3435.
- pyruvate + L-aspartate 4-semialdehyde => (2S,4S)-4-hydroxy-2,3,4,5-tetrahydrodipicolinate + H2O + H+ in the cytosol. Dihydrodipicolinate synthase, encoded by (c0761) or (c3006).
- (2S,4S)-4-hydroxy-2,3,4,5-tetrahydrodipicolinate + NAD(P)H + H+ => (S)-2,3,4,5-tetrahydrodipicolinate + NAD(P)+ + H2O in the cytosol. Dihydrodipicolinate reductase, encoded by c0037.
- H+ + (S)-2,3,4,5-tetrahydrodipicolinate + H2O <=> L-α-amino-ε-keto-pimelate in the cytosol. rxn03012, no gene assigned.